Biosynthesis of nucleotide sugars - Metamycoplasma hyosynoviae
KEGG pathway mhyv01250
Organism: Metamycoplasma hyosynoviae (Prokaryotes > Bacteria > Mycoplasmatota > Metamycoplasma)
Genes are placed on KEGG's reference pathway by orthology. The organism may not use every step.
Class: Pathway map

## Reactions
alpha-D-Glucose 6-phosphate => D-Glucose 1-phosphate. D-Glucose 1-phosphate <=> alpha-D-Glucose 6-phosphate (R00959, EC 5.4.2.2). Catalysed by phosphoglucomutase: MHSN_01570.
alpha-D-Glucose 6-phosphate <=> D-Fructose 6-phosphate (R13199, EC 5.3.1.9). Catalysed by glucose-6-phosphate isomerase: MHSN_00350.
